One subsystem of Path2Models BMID000000142135, a genome-scale metabolic model of Helicobacter pylori (strain 35A): 6 reactions and 6 genes.
The model assigns no subsystems; reactions are grouped by the KEGG pathway of their KEGG reaction, so a group may be only a fragment of its pathway. Arrows are two-way because the pipeline did not curate directions.

- H(+) + ADP + phosphate + UDP-N-acetylmuramoyl-L-alanyl-D-glutamate(4-) <-> UDP-N-acetylmuramoyl-L-alaninate(3-) + ATP + D-glutamate in the intracellular. UDP-N-acetylmuramoyl-L-alanine:D-glutamate ligase(ADP-forming) (EC 6.3.2.9), encoded by HMPREF4655_21110.
- L-glutamate <-> D-glutamate in the intracellular. glutamate racemase (EC 5.1.1.3), encoded by HMPREF4655_21052.
- H(+) + UDP-N-acetylmuramoyl-L-alaninate(3-) + ADP + phosphate <-> ATP + L-alanine zwitterion + UDP-N-acetyl-alpha-D-muramate in the intracellular. UDP-N-acetylmuramate:L-alanine ligase (ADP-forming) (EC 6.3.2.8), encoded by HMPREF4655_20976.
- H2O + L-glutamine zwitterion <-> NH4(+) + L-glutamate in the intracellular. L-Glutamine amidohydrolase (EC 1.4.1.13, 1.4.7.1, 3.5.1.2, 3.5.1.38, 4.3.3.6, 6.3.5.4, 6.3.5.5), encoded by HMPREF4655_21093.
- H2O + NADP(+) + L-glutamate <-> H(+) + NH4(+) + 2-oxoglutarate + NADPH in the intracellular. L-Glutamate:NADP+ oxidoreductase (deaminating) (EC 1.4.1.13, 1.4.1.2, 1.4.1.3, 1.4.1.4), encoded by HMPREF4655_21265 or HMPREF4655_20926.
- H2O + NAD(+) + L-glutamate <-> H(+) + NADH(2-) + NH4(+) + 2-oxoglutarate in the intracellular. L-glutamate:NAD+ oxidoreductase (deaminating) (EC 1.4.1.2, 1.4.1.3, 1.4.1.4), encoded by HMPREF4655_21265 or HMPREF4655_20926.

Genes: HMPREF4655_21265, HMPREF4655_20926, HMPREF4655_20976, HMPREF4655_21110, HMPREF4655_21052, HMPREF4655_21093

Subsystem: D-Glutamine and D-glutamate metabolism